Lactobacillus paracasei strain 525_LPAR (Tjmoutinho/Lactobacillus), a genome-scale metabolic model of Lacticaseibacillus paracasei: subsystems with one or two reactions
The model file names no subsystems; reactions are grouped by the subsystem or pathway that their identifiers have in BiGG, VMH, KEGG or MetaCyc, so a group may be only a fragment of its pathway.

Biosynthesis of siderophore group nonribosomal peptides
- H2O + Isochorismate → Pyruvate + 2,3-Dihydroxy-2,3-dihydrobenzoate in the cytosol. Isochorismate pyruvate-hydrolase (EC 3.3.2.1), encoded by 1597_._26_._peg_._1571 or 1597_._26_._peg_._1572.

Limonene and pinene degradation
- H2O + NAD + trans-2-Methyl-5-isopropylhexa-2,5-dienal ⇌ NADH + 2 H+ + trans-2-Methyl-5-isopropylhexa-2,5-dienoic acid in the cytosol. trans-2-Methyl-5-isopropylhexa-2,5-dienal dehydrogenase (EC 1.2.1.-), encoded by 1597_._26_._peg_._2198.
- H2O + NAD + cis-2-Methyl-5-isopropylhexa-2,5-dienal ⇌ NADH + 2 H+ + cis-2-Methyl-5-isopropylhexa-2,5-dienoic acid in the cytosol. cis-2-Methyl-5-isopropylhexa-2,5-dienal dehydrogenase (EC 1.2.1.-), encoded by 1597_._26_._peg_._2198.

S-adenosyl-L-methionine cycle I
- S-Ribosylhomocysteine → Homocysteine + 4-5-dihydroxy-2-3-pentanedione in the cytosol. S-ribosylhomocysteine lyase (EC 4.4.1.21), encoded by 1597_._26_._peg_._649.

superpathway of purines degradation in plants
- H2O + H+ + Guanosine ⇌ NH3 + Xanthosine in the cytosol. Guanosine aminohydrolase (EC 3.5.4.15), encoded by 1597_._26_._peg_._1709.

glycerol-3-phosphate to cytochrome bo oxidase electron transfer
- Glycerol-3-phosphate + Ubiquinone-8 → Glycerone-phosphate + Ubiquinol-8 in the cytosol. sn-glycerol 3-phosphate:ubiquinone-8 oxidoreductase (EC 1.1.5.3, 1.1.99.5), encoded by 1597_._26_._peg_._1462.
- Glycerol-3-phosphate + 2-Demethylmenaquinone 8 → Glycerone-phosphate + 2-Demethylmenaquinol 8 in the cytosol. anaerobic glycerol-3-phosphate dehydrogenase (EC 1.1.5.3, 1.1.99.5), encoded by 1597_._26_._peg_._1462.

superpathway of (Kdo)2-lipid A biosynthesis
- D-Arabinose5-phosphate ⇌ D-Ribulose5-phosphate in the cytosol. D-arabinose-5-phosphate aldose-ketose-isomerase (EC 5.3.1.13), encoded by 1597_._26_._peg_._1346.

(aminomethyl)phosphonate degradation
- H2O + PPi → 2 Phosphate + H+ in the cytosol. diphosphate phosphohydrolase (EC 3.6.1.1), encoded by 1597_._26_._peg_._1694 or 1597_._26_._peg_._842.

Phosphonate and phosphinate metabolism
- CTP + Ciliatine ⇌ PPi + H+ + CMPciliatine in the cytosol. CTP:ethanolamine-phosphate cytidylyltransferase (EC 2.7.7.14), encoded by 1597_._26_._peg_._2803.

2-deoxy-D-glucose 6-phosphate degradation
- NAD + 2-Deoxy-D-gluconate ⇌ NADH + H+ + 3-Dehydro-2-deoxy-D-gluconate in the cytosol. 2-deoxy-D-gluconate 3-dehydrogenase (EC 1.1.1.125), encoded by 1597_._26_._peg_._1345.

pyruvate fermentation to opines
- H2O + NAD + beta-Alanopine ⇌ NADH + Pyruvate + H+ + beta-Alanine in the cytosol. N-(D-1-carboxyethyl)-beta-alanine:NAD+ oxidoreductase (beta-alanine-forming) (EC 1.5.1.26), encoded by 1597_._26_._peg_._1663.

Phenylalanine metabolism
- NAD + CoA + Acetaldehyde ⇌ NADH + Acetyl-CoA + H+ in the cytosol. acetaldehyde:NAD+ oxidoreductase (CoA-acetylating) (EC 1.2.1.10), encoded by 1597_._26_._peg_._641.
- 2-Oxoglutarate + L-Phenylalanine ⇌ L-Glutamate + Phenylpyruvate in the cytosol. L-Phenylalanine:2-oxoglutarate aminotransferase (EC 2.6.1.1, 2.6.1.5, 2.6.1.57), encoded by (1597_._26_._peg_._1893 or 1597_._26_._peg_._2937) or (1597_._26_._peg_._1707 or 1597_._26_._peg_._1717).

Fatty Acid Degradation
- 2 Acetyl-CoA ⇌ CoA + Acetoacetyl-CoA in the cytosol. Acetyl-CoA:acetyl-CoA C-acetyltransferase (EC 2.3.1.9), encoded by 1597_._26_._peg_._1120 or 1597_._26_._peg_._1120.
- NAD + 1-Alcohol ⇌ NADH + H+ + RCHO in the cytosol. primary_alcohol:NAD+ oxidoreductase (EC 1.1.1.1, 1.1.1.71), encoded by 1597_._26_._peg_._403 or 1597_._26_._peg_._641.

Steroid biosynthesis
- S-Adenosyl-L-methionine + Cycloartenol ⇌ S-Adenosyl-homocysteine + H+ + 24-Methylenecycloartanol in the cytosol. rxn07312 (EC 2.1.1.41), encoded by 1597_._26_._peg_._1662.
- S-Adenosyl-L-methionine + Zymosterol ⇌ S-Adenosyl-homocysteine + H+ + Fecosterol in the cytosol. S-Adenosyl-L-methionine:zymosterol C-methyltransferase (EC 2.1.1.41), encoded by 1597_._26_._peg_._1662.

fructan biosynthesis
- 2 Sucrose ⇌ D-Glucose + 1F-beta-D-Fructosylsucrose in the cytosol. sucrose:sucrose 1'-beta-D-fructosyltransferase (EC 2.4.1.99), encoded by 1597_._26_._peg_._1103 or 1597_._26_._peg_._1558 or 1597_._26_._peg_._2603.

glycerol degradation I
- Glycerol [cytosol] ⇌ Glycerol [extracellular]. glycerol transport in/out via diffusion reversible, encoded by 1597_._26_._peg_._1463 or 1597_._26_._peg_._613.

citrate lyase activation
- ATP + Dephospho-CoA ⇌ Adenine + 2'-(5''-triphosphoribosyl)-3'-dephospho-CoA in the cytosol. ATP:3'-dephospho-CoA 5-triphosphoribosyltransferase (EC 2.4.2.52, 2.7.8.25), encoded by 1597_._26_._peg_._1298.

Clavulanic acid biosynthesis
- L-Arginine + Glyceraldehyde3-phosphate ⇌ Phosphate + H+ + L-N2-(2-Carboxyethyl)arginine in the cytosol. rxn03762 (EC 2.5.1.66), encoded by 1597_._26_._peg_._2069.

Synthesis and degradation of ketone bodies
- H2O + Acetyl-CoA + Acetoacetyl-CoA → CoA + H+ + HMG-CoA in the cytosol. acetyl-CoA:acetoacetyl-CoA C-acetyltransferase (thioester-hydrolysing, carboxymethyl-forming) (EC 2.3.3.10, 4.1.3.5), encoded by 1597_._26_._peg_._1122.

Arachidonic acid metabolism
- 2 GSH + 15(S)-HPETE ⇌ H2O + Oxidized glutathione + 15(S)-HETE in the cytosol. Glutathione: 15-HPETE oxidoreductase (EC 1.11.1.9), encoded by 1597_._26_._peg_._2962.
- 2 GSH + 5(S)-HPETE ⇌ H2O + Oxidized glutathione + 5-HETE in the cytosol. Glutathione: 5-HPETE oxidoreductase (EC 1.11.1.9), encoded by 1597_._26_._peg_._2962.

Ether lipid metabolism
- CMP + 2 H+ + Plasmenylethanolamine ⇌ CDPethanolamine + 1-Alkenyl-2-acylglycerol in the cytosol. rxn07261 (EC 2.7.8.1), encoded by 1597_._26_._peg_._3169.
- CDPethanolamine + 1-Alkyl-2-acylglycerol ⇌ CMP + 2 H+ + 1-Alkyl-2-acylglycerophosphoethanolamine in the cytosol. CDPethanolamine:1-alkyl-2-acylglycerol ethanolaminephosphotransferase (EC 2.7.8.1), encoded by 1597_._26_._peg_._3169.

Lipoic acid metabolism
- ATP + Lipoate ⇌ PPi + Lipoyl-AMP in the cytosol. ATP:lipoate adenylyltransferase (EC 2.7.7.63), encoded by 1597_._26_._peg_._792.

succinoglycan biosynthesis
- UDP-galactose + Undecaprenylphosphate ⇌ UMP + alpha-D-Galactosyl-diphosphoundecaprenol in the cytosol. UDP galactose:undecaprenyl-phosphate galactose phosphotransferase (EC 2.7.8.6), encoded by 1597_._26_._peg_._145 or 1597_._26_._peg_._1822.

Selenocompound metabolism
- H+ + Selenophosphate + L-Seryl-tRNA(Sec) ⇌ Phosphate + L-Selenocysteinyl-tRNA(Sec) in the cytosol. selenophosphate:L-seryl-tRNASec selenium transferase (EC 2.9.1.1), encoded by 1597_._26_._peg_._2797 or 1597_._26_._peg_._3047.

superoxide radicals degradation
- 2 H+ + 2 O2- → O2 + H2O2 in the cytosol. Superoxide:superoxide oxidoreductase (EC 1.15.1.1), encoded by 1597_._26_._peg_._731.

Polycyclic aromatic hydrocarbon degradation
- H2O + NAD + 1-Hydroxy-2-naphthaldehyde ⇌ NADH + 2 H+ + 1-Hydroxy-2-naphthoate in the cytosol. rxn03921 (EC 1.2.1.-), encoded by 1597_._26_._peg_._2198.
- H2O + NAD + o-Formylbenzoic acid ⇌ NADH + 2 H+ + Phthalate in the cytosol. 2-formylbenzoate:NAD+ oxidoreductase (EC 1.2.1.78), encoded by 1597_._26_._peg_._2198.

Lysine degradation
- 2-Oxo-6-aminocaproate → H2O + H+ + delta1-Piperideine-2-carboxylate in the cytosol. 6-Amino-2-oxohexanoate cyclation, no gene assigned.
- H2O + NADP + Lysopine ⇌ NADPH + Pyruvate + L-Lysine + H+ in the cytosol. N2-(D-1-carboxylethyl)-L-lysine:NADP+ oxidoreductase (L-lysine-forming) (EC 1.5.1.16), encoded by 1597_._26_._peg_._1100.

Flavone and flavonol biosynthesis
- S-Adenosyl-L-methionine + Apigenin ⇌ S-Adenosyl-homocysteine + H+ + Acacetin in the cytosol. S-Adenosyl-L-methionine:5,7,4'-trihydroxyflavone 4'-O-methyltransferase (EC 2.1.1.75), encoded by 1597_._26_._peg_._1841.

rubber biosynthesis
- Isopentenyldiphosphate + Farnesyldiphosphate → PPi + H+ + trans,trans,cis-Geranylgeranyl diphosphate in the cytosol. Farnesyl diphosphate:Isopentenyl diphosphate farnesyl cistransferase (EC 2.5.1.-), encoded by 1597_._26_._peg_._1982.

Nitrogen metabolism
- H2O + NADP + Nitrite ⇌ NADPH + H+ + Nitrate in the cytosol. nitrite:NADP+ oxidoreductase (EC 1.7.1.2, 1.7.1.3), encoded by 1597_._26_._peg_._2980.

sophoraflavanone G biosynthesis
- DMAPP + Leachianone G ⇌ PPi + H+ + Sophoraflavanone G in the cytosol. dimethylallyl-diphosphate:leachianone-G 2''-dimethylallyltransferase (EC 2.5.1.71), encoded by 1597_._26_._peg_._2834.

glycerol degradation V
- Phosphoenolpyruvate + Glycerone ⇌ Pyruvate + Glycerone-phosphate in the cytosol. Phosphoenolpyruvate:glycerone phosphotransferase (EC 2.7.1.121), encoded by 1597_._26_._peg_._3275 or 1597_._26_._peg_._3275 or 1597_._26_._peg_._3276 or 1597_._26_._peg_._3277.

heterolactic fermentation
- NAD + 6-Phospho-D-gluconate ⇌ NADH + CO2 + D-Ribulose5-phosphate in the cytosol. rxn11040 (EC 1.1.1.343, 1.1.1.44), encoded by 1597_._26_._peg_._2810 or 1597_._26_._peg_._55.

ATP biosynthesis
- ADP [cytosol] + Phosphate [cytosol] + 4 H+ [extracellular] ⇌ H2O [cytosol] + ATP [cytosol] + 3 H+ [cytosol]. F(1)-ATPase (EC 3.6.3.14, 7.1.2.2), encoded by 1597_._26_._peg_._1289 and 1597_._26_._peg_._1290 and 1597_._26_._peg_._1291 and 1597_._26_._peg_._1292 and 1597_._26_._peg_._1293.

D-Alanine metabolism
- L-Alanine ⇌ D-Alanine in the cytosol. alanine racemase (EC 5.1.1.1), encoded by 1597_._26_._peg_._2058 or 1597_._26_._peg_._41.
- ATP + 2 D-Alanine → ADP + Phosphate + H+ + Ala-Ala in the cytosol. D-AlanineD-Alanine ligase (ADP-forming) (EC 6.3.2.4), no gene assigned.

Lipopolysaccharide biosynthesis
- CTP + KDO → PPi + H+ + CMP-KDO in the cytosol. CTP:3-deoxy-D-manno-octulosonate cytidylyltransferase (EC 2.7.7.38), encoded by 1597_._26_._peg_._1983.

superpathway of methylglyoxal degradation
- D-Lactate + Ubiquinone-8 → Pyruvate + Ubiquinol-8 in the cytosol. D-lactate dehydrogenase (EC 1.1.-.-, 1.1.2.4, 1.1.5.-), encoded by 1597_._26_._peg_._1892 or 1597_._26_._peg_._539.

dibenzothiophene desulfurization
- H2O + 2'-Hydroxybiphenyl-2-sulfinate ⇌ Sulfite + 2-Biphenylol in the cytosol. 2'-hydroxybiphenyl-2-sulfinate sulfohydrolase (EC 3.13.1.3), encoded by 1597_._26_._peg_._1360 or 1597_._26_._peg_._3051.

lactose degradation II
- H2O + 3-Ketolactose ⇌ beta-D-Glucose + 3-Keto-beta-D-galactose in the cytosol. 3-Ketolactose galactohydrolase (EC 3.2.1.23), encoded by 1597_._26_._peg_._2343.

Carotenoid biosynthesis
- Violaxanthin ⇌ Neoxanthin in the cytosol. violaxanthin-neoxanthin isomerase (epoxide-opening) (EC 5.3.99.9), encoded by 1597_._26_._peg_._1870 or 1597_._26_._peg_._2709.
- 9'-cis-Neoxanthin ⇌ 9-cis-Violaxanthin in the cytosol. violaxanthin-neoxanthin isomerase (epoxide-opening) (EC 5.3.99.9), encoded by 1597_._26_._peg_._1870 or 1597_._26_._peg_._2709.

Cyanoamino acid metabolism
- (Z)-Phenylacetaldehyde oxime ⇌ H2O + Benzyl cyanide in the cytosol. (Z)-phenylacetaldehyde-oxime hydro-lyase (EC 4.99.1.7), encoded by 1597_._26_._peg_._2058.

ophiobolin F biosynthesis
- Isopentenyldiphosphate + Geranylgeranyl diphosphate → PPi + H+ + pendp in the cytosol. geranylgeranyl-diphosphate:isopentenyl-diphosphate transtransferase (EC 2.5.1.81), encoded by (1597_._26_._peg_._2514 or 1597_._26_._peg_._345) or 1597_._26_._peg_._2513.

Metabolism of xenobiotics by cytochrome P450
- NADH + H+ + Chloral hydrate ⇌ H2O + NAD + Trichloroethanol in the cytosol. Trichloroethanol:NAD+ oxidoreductase (EC 1.1.1.1), encoded by 1597_._26_._peg_._403 or 1597_._26_._peg_._641.

Glycosphingolipid biosynthesis - ganglio series
- CMP-N-acetylneuraminate + GM3 ⇌ CMP + H+ + GD3 in the cytosol. CMP-N-acetylneuraminate:alpha-N-acetylneuraminyl-2,3-beta-D-galactoside alpha-2,8-N-acetylneuraminyltransferase (EC 2.4.99.8), encoded by 1597_._26_._peg_._2854.
- H2O + GM1 ⇌ Galactose + GM2 in the cytosol. D-Galactosyl-N-acetyl-D-galactosaminyl-(N-acetylneuraminyl)-D- galactosyl-D-glucosylceramide galactohydrolase (EC 3.2.1.23), encoded by 1597_._26_._peg_._2343.

Benzoate degradation
- H+ + 4-Carboxymuconolactone → CO2 + 3-oxoadipate-enol-lactone in the cytosol. 4-Carboxymuconolactone carboxy-lyase (EC 4.1.1.44), encoded by 1597_._26_._peg_._1243 or 1597_._26_._peg_._1244.
- H2O + NADP + CO2 + Quinol → NADPH + O2 + 2 H+ + 4-Hydroxybenzoate in the cytosol. 4-hydroxybenzoate,NADPH:oxygen oxidoreductase (1-hydroxylating, decarboxylating) (EC 1.14.13.64), no gene assigned.

long-chain fatty acid activation
- ATP + CoA + ocdca → PPi + AMP + H+ + strcoa in the cytosol. acyl-coenzyme A ligase (EC 6.2.1.3), encoded by 1597_._26_._peg_._118.
- ATP + CoA + Myristic acid → PPi + AMP + H+ + Myristoyl-CoA in the cytosol. acyl-coenzyme A ligase (EC 6.2.1.3), encoded by 1597_._26_._peg_._118.

vicianin bioactivation
- Mandelonitrile + Vicianose ⇌ H2O + (R)-Vicianin in the cytosol. rxn02604 (EC 3.2.1.119), encoded by 1597_._26_._peg_._1338.

L-lysine biosynthesis V
- NADPH + H+ + N2-Acetyl-L-aminoadipyl-delta-phosphate → NADP + Phosphate + N2-Acetyl-L-aminoadipate semialdehyde in the cytosol. rxn04658 (EC 1.2.1.-), encoded by 1597_._26_._peg_._2198.

superpathway of cytosolic glycolysis (plants), pyruvate dehydrogenase and TCA cycle
- NAD + CoA + 2-Oxoglutarate ⇌ NADH + CO2 + Succinyl-CoA in the cytosol. 2-Oxoglutarate dehydrogenase complex (EC 1.2.1.M9, 1.2.4.2, 1.8.1.4), encoded by 1597_._26_._peg_._3286.

Drug metabolism - other enzymes
- PRPP + 5-FU ⇌ PPi + 5-Fluorouridine monophosphate in the cytosol. 5-fluorouridine monophosphate:diphosphate phospho-alpha-D-ribosyl-transferase (EC 2.4.2.10), encoded by 1597_._26_._peg_._2740.
- H2O + H+ + 5'-Deoxy-5-fluorocytidine ⇌ NH3 + Doxifluridine in the cytosol. 5'-deoxy-5-fluorocytidine aminohydrolase (EC 3.5.4.5), encoded by 1597_._26_._peg_._2851.

C5-Branched dibasic acid metabolism
- CO2 + 2-Oxobutyrate ⇌ H+ + Methyloxaloacetate in the cytosol. methyloxaloacetate carboxy-lyase (2-oxobutanoate-forming) (EC 4.1.1.3), encoded by 1597_._26_._peg_._812.

Tyrosine metabolism
- O2 + 2 p-hydroxyphenylpyruvate ⇌ 2 CO2 + 2 4-Hydroxyphenylacetate in the cytosol. 4-Hydroxyphenylpyruvate:oxygen oxidoreductase (decarboxylating) (EC 1.2.3.13), encoded by 1597_._26_._peg_._1124 or 1597_._26_._peg_._1878.
- NAD + 3,4-Dihydroxyphenylethyleneglycol ⇌ NADH + H+ + 3,4-Dihydroxymandelaldehyde in the cytosol. 3,4-Dihydroxyphenylethyleneglycol:NAD+ oxidoreductase (EC 1.1.1.1), encoded by 1597_._26_._peg_._403 or 1597_._26_._peg_._641.

sedoheptulose bisphosphate bypass
- ATP + Sedoheptulose7-phosphate ⇌ ADP + H+ + Sedoheptulose 1,7-bisphosphate in the cytosol. ATP:Sedoheptulose 7-phosphate 1-phosphotransferase (EC 2.7.1.11), encoded by 1597_._26_._peg_._1156 or 1597_._26_._peg_._1252.

Polyketide sugar unit biosynthesis
- dTDP-4-amino-4,6-dideoxy-D-glucose ⇌ NH3 + dTDP-3-oxo-4,6-dideoxy-D-glucose in the cytosol. dTDP-4-amino-4,6-dideoxy-D-glucose ammonia-lyase(dTDP-3-oxo-4,6-dideoxy-D-glucose-forming) (EC 4.3.1.-), encoded by 1597_._26_._peg_._2565.

pentose phosphate pathway (oxidative branch) I
- NADP + D-glucose-6-phosphate ⇌ NADPH + H+ + 6-phospho-D-glucono-1-5-lactone in the cytosol. D-glucose-6-phosphate:NADP+ 1-oxidoreductase (EC 1.1.1.363, 1.1.1.49), encoded by 1597_._26_._peg_._639.

2'-deoxymugineic acid phytosiderophore biosynthesis
- 3 S-Adenosyl-L-methionine ⇌ 4 H+ + 3 5-Methylthioadenosine + Nicotianamine in the cytosol. S-adenosyl-L-methionine:S-adenosyl-L-methionine 3-amino-3-carboxypropyltransferase (EC 2.5.1.43), encoded by 1597_._26_._peg_._2382.

superpathway of pentose and pentitol degradation
- D-Arabinonate ⇌ H2O + 2-Dehydro-3-deoxy-D-xylonate in the cytosol. D-Arabinonate hydro-lyase (EC 4.2.1.5), encoded by 1597_._26_._peg_._3272.

superpathway of chorismate metabolism
- 1-4-Dihydroxy-2-naphthoate + Farnesylfarnesylgeraniol → CO2 + PPi + 2-Demethylmenaquinol 8 in the cytosol. 1,4-dihydroxy-2-naphthoate octaprenyltransferase (EC 2.5.1.74), no gene assigned.
- S-Adenosyl-L-methionine + 2-Demethylmenaquinol 8 → S-Adenosyl-homocysteine + H+ + Menaquinol 8 in the cytosol. S-adenosylmethione:2-demthylmenaquinole methyltransferase (menaquinone 8) (EC 2.1.1.163), no gene assigned.

enterobacterial common antigen biosynthesis
- UDP-N-acetylglucosamine + Undecaprenylphosphate → UMP + Undecaprenyl diphospho N-acetyl-glucosamine in the cytosol. UDP-N-acetyl-D-glucosamine:undecaprenyl-phosphate N-acetyl-D-glucosamine phosphotransferase (EC 2.7.8.33), no gene assigned.

poly(ribitol phosphate) wall teichoic acid biosynthesis I (B. subtilis)
- UDP-N-acetyl-D-mannosamine + Undecaprenyl diphospho N-acetyl-glucosamine → UDP + N-Acetyl-beta-D-mannosaminyl-1,4-N-acetyl-D- glucosaminyldiphosphoundecaprenol in the cytosol. UDP-N-acetyl-D-mannosamine:N-acetyl-beta-D-glucosaminyldiphosphoundecaprenol beta-1,4-N-acetylmannosaminyltransferase (EC 2.4.1.187), no gene assigned.